Organism: Rattus norvegicus
Category: Metabolic

Description:
A triglyceride (TG, triacylglycerol, TAG, or triacylglyceride) is an ester derived from glycerol and three fatty acids. Triglycerides are the main constituents of body fat in humans and other animals, as well as vegetable fat. They are also present in the blood to enable the bidirectional transference of adipose fat and blood glucose from the liver, and are a major component of human skin oils (Wikipedia). De novo biosynthesis of triglycerides is also known as the phosphatidic acid pathway, and it is mainly associated with the liver and adipose tissue. All membrane-localized enzymes are coloured dark green in the image. First, dihydroxyacetone phosphate (or glycerone phosphate) from glycolysis is used by the cytosolic enzyme glycerol-3-phosphate dehydrogenase [NAD(+)] to synthesize sn-glycerol 3-phosphate. Second, the mitochondrial outer membrane enzyme glycerol-3-phosphate acyltransferase esterifies an acyl-group to the sn-1 position of sn-glycerol 3-phosphate to form 1-acyl-sn-glycerol 3-phosphate (lysophosphatidic acid or LPA). The next three steps are localized to the endoplasmic reticulum membrane. The enzyme 1-acyl-sn-glycerol-3-phosphate acyltransferase converts LPA into phosphatidic acid (1,2-diacyl-sn-glycerol 3-phosphate) by esterifying an acyl-group to the sn-2 position of the glycerol backbone. Next, magnesium-dependent phosphatidate phosphatase catalyzes the conversion of phosphatidic acid into diacylglycerol. Last, the enzyme diacylglycerol O-acyltransferase synthesizes triacylglycerol from diacylglycerol and a fatty acyl-CoA.

Reactions:
1. NADH + Dihydroxyacetone phosphate + Hydrogen Ion => NAD + Glycerol 3-phosphate; catalyst: Glycerol-3-phosphate dehydrogenase [NAD(+)], cytoplasmic (Gpd1l)
2. Meadoyl-CoA + Glycerol 3-phosphate => Coenzyme A + LPA(20:3(5Z,8Z,11Z)/0:0); catalyst: Glycerol-3-phosphate acyltransferase 2, mitochondrial (Gpat2)
3. Transport: LPA(20:3(5Z,8Z,11Z)/0:0) [Mitochondrial Outer Membrane] => LPA(20:3(5Z,8Z,11Z)/0:0) [Endoplasmic Reticulum Membrane]
4. Meadoyl-CoA + LPA(20:3(5Z,8Z,11Z)/0:0) => Coenzyme A + PA(20:3(5Z,8Z,11Z)/20:3(5Z,8Z,11Z)); catalyst: 1-acylglycerol-3-phosphate O-acyltransferase 1
5. Water + PA(20:3(5Z,8Z,11Z)/20:3(5Z,8Z,11Z)) => DG(20:3(5Z,8Z,11Z)/20:3(5Z,8Z,11Z)/0:0) + Phosphate; catalyst: Lipin 2
6. DG(20:3(5Z,8Z,11Z)/20:3(5Z,8Z,11Z)/0:0) + Docosadienoyl-CoA => Coenzyme A + TG(20:3(5Z,8Z,11Z)/20:3(5Z,8Z,11Z)/22:2(13Z,16Z)); catalyst: Diacylglycerol O-acyltransferase (Dgat1)

Linked pathways:
Glycolysis via Dihydroxyacetone phosphate

Proteins:
Glycerol-3-phosphate dehydrogenase [NAD(+)] (Gpd1l, D3ZAP9); Glycerol-3-phosphate acyltransferase 2, mitochondrial (Gpat2, D3ZI76); 1-acylglycerol-3-phosphate O-acyltransferase 1; Lipin 2; Diacylglycerol O-acyltransferase 1 (Dgat1, Q9ERM3)

Metabolites:
Coenzyme A; DG(20:3(5Z,8Z,11Z)/20:3(5Z,8Z,11Z)/0:0); Dihydroxyacetone phosphate; Docosadienoyl-CoA; Glycerol 3-phosphate; Hydrogen Ion; LPA(20:3(5Z,8Z,11Z)/0:0); Meadoyl-CoA; NAD; NADH; PA(20:3(5Z,8Z,11Z)/20:3(5Z,8Z,11Z)); Phosphate; TG(20:3(5Z,8Z,11Z)/20:3(5Z,8Z,11Z)/22:2(13Z,16Z)); Water

Pathway: De Novo Triacylglycerol Biosynthesis TG(20:3(5Z,8Z,11Z)/20:3(5Z,8Z,11Z)/22:2(13Z,16Z)) (SMP0091872, PW092893)